One subsystem of skm_prot (Jeanne-Got/conquests), a genome-scale metabolic model of an organism or community that the file does not name: 7 reactions and 10 genes.
The model file names no subsystems; reactions are grouped by the subsystem or pathway that their identifiers have in BiGG, VMH, KEGG or MetaCyc, so a group may be only a fragment of its pathway.

1. phosphoribosylaminoimidazolecarboxamide formyltransferase, EC 2.1.2.3
   10-formyltetrahydrofolate(2-) + 5-amino-1-(5-phospho-D-ribosyl)imidazole-4-carboxamide(2-) <-> 5-formamido-1-(5-phospho-D-ribosyl)imidazole-4-carboxamide(2-) + (6S)-5,6,7,8-tetrahydrofolate(2-)  (cytoplasm)
   Genes: HGNC:794

2. IMP cyclohydrolase, EC 2.1.2.3, 3.5.4.10
   H2O + IMP(2-) <-> 5-formamido-1-(5-phospho-D-ribosyl)imidazole-4-carboxamide(2-)  (cytoplasm)
   Genes: HGNC:794

3. CTP synthase (glutamine), EC 6.3.4.2
   ATP(4-) + L-glutamine + H2O + UTP(4-) -> ADP(3-) + CTP(4-) + L-glutamate(1-) + 2 H+ + phosphate  (cytoplasm)
   Genes: HGNC:2519 or HGNC:2520

4. adenylosuccinate synthase, EC 6.3.4.4
   L-aspartate(1-) + GTP(4-) + IMP(2-) -> N(6)-(1,2-dicarboxylatoethyl)-AMP(4-) + GDP(3-) + 2 H+ + phosphate  (cytoplasm)
   Genes: HGNC:20093 or HGNC:292

5. GMP reductase, EC 1.7.1.7
   GMP(2-) + 2 H+ + NADPH(4-) -> IMP(2-) + NADP(3-) + ammonium  (cytoplasm)
   Genes: HGNC:4376 or HGNC:4377 or HGNC:4377 or HGNC:4377

6. IMP dehydrogenase, EC 1.1.1.205
   H2O + IMP(2-) + NAD(1-) -> H+ + NADH(2-) + 5'-xanthylate(2-)  (cytoplasm)
   Genes: HGNC:6052 or HGNC:6053

7. GMP synthase, EC 6.3.5.2
   ATP(4-) + L-glutamine + H2O + 5'-xanthylate(2-) -> AMP(2-) + L-glutamate(1-) + GMP(2-) + 2 H+ + diphosphate(3-)  (cytoplasm)
   Genes: HGNC:4378

Genes: HGNC:20093, HGNC:292, HGNC:794, HGNC:2519, HGNC:2520, HGNC:4376, HGNC:4377, HGNC:4378, HGNC:6052, HGNC:6053

Subsystem: Purine and Pyrimidine Biosynthesis